Benzoate degradation in Parasutterella excrementihominis YIT 11859
Subsystem of 762966.3 (emmamglass/ProbioticsAndWomensHealth), a genome-scale metabolic model of Parasutterella excrementihominis YIT 11859. It holds 8 reactions and 10 genes.
The model file names no subsystems; reactions are grouped by the subsystem or pathway that their identifiers have in BiGG, VMH, KEGG or MetaCyc, so a group may be only a fragment of its pathway.
Identifiers like stem:CLM74_11175 are KEGG genes, often of other species, which seem to stand in for this genome's matching genes.

- 4-Carboxymuconolactone + H+ -> 3-oxoadipate-enol-lactone + CO2 in the cytosol. 4-Carboxymuconolactone carboxy-lyase (EC 4.1.1.44), encoded by stem:CLM74_11175 or ddt:AAY81_03245 or vbc:C5Q97_18630 or cben:EG339_11135 or bbay:A4V04_09405 or slm:BIZ42_13875.
- 3-oxoadipate-enol-lactone + H2O <-> 3-Oxoadipate + H+ in the cytosol. 4-Carboxymethylbut-3-en-4-olide enol-lactonohydrolase (EC 3.1.1.24), encoded by mmar:MODMU_2477.
- 2-Hydroxymuconate <-> 4-Oxalocrotonate in the cytosol. 4-oxalocrotonate tautomerase (EC 5.3.2.-, 5.3.2.6), encoded by bbay:A4V04_12380.
- NADH + O2 + H+ + Benzoate -> cis-1,2-dihydroxybenzoate + NAD in the cytosol. benzoate 1,2-dioxygenase (EC 1.14.12.10), encoded by hoh:Hoch_5279.
- NADPH + O2 + H+ + Benzoate -> NADP + cis-1,2-dihydroxybenzoate in the cytosol. rxn03898 (EC 1.14.12.10), encoded by hoh:Hoch_5279.
- 4-Carboxymuconolactone -> 3-Carboxy-cis,cis-muconate + H+ in the cytosol. 2-Carboxy-2,5-dihydro-5-oxofuran-2-acetate lyase (decyclizing) (EC 5.5.1.2), encoded by puf:UFO1_0711.
- Catechol + O2 -> 2-Hydroxymuconic semialdehyde + H+ in the cytosol. Catechol:oxygen 2,3-oxidoreductase(decyclizing) (EC 1.13.11.2), no gene assigned.
- H2O + 2-Hydroxymuconic semialdehyde -> Formate + H+ + Oxopent-4-enoate in the cytosol. 2-Hydroxymuconate-Semialdehyde Formylhydrolase (EC 3.7.1.9), no gene assigned.